AGORA2 Acinetobacter baumannii AB900: Valine, leucine, and isoleucine metabolism
Organism: Acinetobacter baumannii AB900
36 reactions and 45 genes.

reaction | equation | compartment | EC | gene rule | PMID
3HBCOAHL: 3-hydroxyisobutyryl-CoA hydrolase | (S)-3-Hydroxyisobutyryl-CoA + H2O -> 3-hydroxy-2-methylpropanoate + CoA + H+ | cytosol | 3.1.2.4 | ABBFB_RS12110 or ABBFB_RS07635 | -
HIBD: 3 hydroxyisobutyrate dehydrogenase | 3-hydroxy-2-methylpropanoate + NAD+ -> 2-methyl-3-oxopropanoate + H+ + NADH | cytosol | 1.1.1.31 | ABBFB_RS12130 or (ABBFB_RS15350 or ABBFB_RS14820 or ABBFB_RS01475 or ABBFB_RS04010 or ABBFB_RS05355) | -
MMSAD1: methylmalonate-semialdehyde dehydrogenase | 2-methyl-3-oxopropanoate + CoA + NAD+ -> CO2 + NADH + Propanoyl-CoA | cytosol | 1.2.1.27 | ABBFB_RS16925 or ABBFB_RS12135 | -
ACOADH2: acyl-CoA dehydrogenase (Isobutiryl-CoA) | 2 isobutyryl-CoA(4-) + O2 -> 2 2-Methylprop-2-enoyl-CoA + 2 H2O | cytosol | 1.3.8.1 | ABBFB_RS04015 or ABBFB_RS13920 or ABBFB_RS14780 or ABBFB_RS14835 or ABBFB_RS12120 | -
IBCOAMPO: 2-Methylpropanoyl-coa[c]:(acceptor) 2,3-oxidoreductase | FAD + isobutyryl-CoA(4-) <-> 2-Methylprop-2-enoyl-CoA + FADH2 | cytosol | 1.3.8.1, 1.3.8.7, 1.3.99.12 | ABBFB_RS06160 | -
DHAD1: dihydroxy-acid dehydratase (2,3-dihydroxy-3-methylbutanoate) | (R)-2,3-Dihydroxy-3-methylbutanoate -> 3-methyl-2-oxobutanoate + H2O | cytosol | 4.2.1.9 | 557601.3.2015.peg | -
3MOBS: 3-methyl-2-oxobutanoate synthase | 3-Carboxy-3-hydroxy-4-methylpentanoate + CoA + H+ <-> 3-methyl-2-oxobutanoate + Acetyl-CoA + H2O | cytosol | 2.3.3.13, 4.1.3.12 | 557601.3.126.peg | -
VALTA: Valine Transaminase | 2-Oxoglutarate + L-valine <-> 3-methyl-2-oxobutanoate + L-glutamate | cytosol | 2.6.1.42, 2.6.1.6 | 557601.3.1002_18.peg | -
ILETA: Isoleucine Transaminase | 2-Oxoglutarate + L-isoleucine <-> 3-methyl-2-oxopentanoate + L-glutamate | cytosol | 2.6.1.42 | 557601.3.1002_18.peg | -
OIVD3: 2-oxoisovalerate dehydrogenase (acylating; 3-methyl-2-oxopentanoate) | 3-methyl-2-oxopentanoate + CoA + NAD+ -> 2-methylbutanoyl-CoA(4-) + CO2 + NADH | cytosol | 1.2.1.25 | - | -
2MECOAOX: (S)-2-methylbutanoyl-coa[c]:acceptor 2,3-oxidoreductase | 2-methylbutanoyl-CoA(4-) + FAD <-> 2-methylcrotonoyl-CoA(4-) + FADH2 | cytosol | 1.3.8.1, 1.3.8.7, 1.3.99.12 | ABBFB_RS06160 | -
ACOAD20: (S)-2-methylbutanoyl-CoA:oxygen 2,3-oxidoreductase | 2 2-methylbutanoyl-CoA(4-) + O2 -> 2 2-methylcrotonoyl-CoA(4-) + 2 H2O | cytosol | 1.3.8.1 | (ABBFB_RS17190 or ABBFB_RS16680 or ABBFB_RS09005 or ABBFB_RS12700 or ABBFB_RS11150 or ABBFB_RS12080) or (ABBFB_RS04015 or ABBFB_RS12120 or ABBFB_RS13920 or ABBFB_RS14835 or ABBFB_RS14780) | -
LEUTA: Leucine Transaminase | 2-Oxoglutarate + L-leucine <-> 4-methyl-2-oxopentanoate + L-glutamate | cytosol | 2.6.1.42, 2.6.1.6, 2.6.1.67 | 557601.3.1002_18.peg | -
OIVD1r: 2-oxoisovalerate dehydrogenase (acylating; 4-methyl-2-oxopentaoate) | 4-methyl-2-oxopentanoate + CoA + NAD+ <-> CO2 + Isovaleryl-CoA + NADH | cytosol | 1.2.1.25 | - | -
ACOAD8: 3-Methylbutanoyl-CoA:(acceptor) 2,3-oxidoreductase | FAD + Isovaleryl-CoA <-> 3-methylbut-2-enoyl-CoA(4-) + FADH2 | cytosol | 1.3.8.4 | ABBFB_RS14910 | -
MCCCr: Methylcrotonyl-CoA carboxylase | 3-methylbut-2-enoyl-CoA(4-) + ATP + Bicarbonate <-> trans-3-methylglutaconyl-CoA(5-) + ADP + H+ + phosphate | cytosol | 6.4.1.4 | ABBFB_RS14895 or (ABBFB_RS14905 and unknown gene) | -
MGCOAH: (S)-3-Hydroxy-3-methylglutaryl-CoA hydro-lyase | Hydroxymethylglutaryl-CoA <-> trans-3-methylglutaconyl-CoA(5-) + H2O | cytosol | 4.2.1.18 | ABBFB_RS14900 | -
IPMD2: (2R,3S)-3-methylmalate:NAD+ oxidoreductase | D-erythro-3-Methylmalate + NAD+ -> 2-Oxobutanoate + CO2 + NADH | cytosol | - | 557601.3.181.peg | -
ACHBPL: (S)-2-Aceto-2-hydroxybutanoate pyruvate-lyase (carboxylating) | 2-Oxobutanoate + Hydroxy ethyl Thiamin diphosphate <-> (S)-2-Aceto-2-hydroxybutanoate + Thiamine diphosphate | cytosol | 2.2.1.6 | 557601.3.77_7.peg or 557601.3.78_6.peg | -
2AHBUTI: (S)-2-Aceto-2-hydroxybutanoate isomerase | (S)-2-Aceto-2-hydroxybutanoate <-> (R)-3-Hydroxy-3-methyl-2-oxopentanoate | cytosol | 1.1.1.86, 5.4.99.3 | ABBFB_RS00380 | -
23DHMPO: (R)-2,3-Dihydroxy-3-methylpentanoate:NADP+ oxidoreductase | (R)-2,3-Dihydroxy-3-methylpentanoate + NADP+ <-> (R)-3-Hydroxy-3-methyl-2-oxopentanoate + H+ + NADPH | cytosol | 1.1.1.86 | ABBFB_RS00380 | -
KARA2: ketol-acid reductoisomerase (2-Acetolactate) | (S)-2-Aceto-2-hydroxybutanoate + H+ + NADPH <-> (R)-2,3-Dihydroxy-3-methylpentanoate + NADP+ | cytosol | 1.1.1.86 | 557601.3.76.peg | -
DHAD2: Dihydroxy-acid dehydratase (2,3-dihydroxy-3-methylpentanoate) | (R)-2,3-Dihydroxy-3-methylpentanoate -> 3-methyl-2-oxopentanoate + H2O | cytosol | 4.2.1.9 | 557601.3.2015.peg | -
ACLS_a: pyruvatethiamin diphosphate acetaldehydetransferase | H+ + Pyruvate + Thiamine diphosphate -> CO2 + Hydroxy ethyl Thiamin diphosphate | cytosol | 2.2.1.6 | ABBFB_RS02370 or (ABBFB_RS00385 and ABBFB_RS00390) or ABBFB_RS15805 | -
ACLS_b: 2-Acetolactate pyruvate-lyase (carboxylating) | (S)-2-Acetolactate + Thiamine diphosphate <-> Hydroxy ethyl Thiamin diphosphate + Pyruvate | cytosol | 2.2.1.6 | 557601.3.77_7.peg or 557601.3.78_6.peg | -
LPAMS: Lipoamide synthase | S-Acetyldihydrolipoamide + Thiamine diphosphate -> Hydroxy ethyl Thiamin diphosphate + lipoamide | cytosol | 1.2.4.1 | ABBFB_RS15805 | -
IPMDr: 3-isopropylmalate dehydrogenase (EC 1.1.1.85) | 3-Carboxy-2-hydroxy-4-methylpentanoate + NAD+ <-> 3-Carboxy-4-methyl-2-oxopentanoate + H+ + NADH | cytosol | 1.1.1.85 | 557601.3.181.peg | -
OMCDC: 2-Oxo-4-methyl-3-carboxypentanoate decarboxylation | 3-Carboxy-4-methyl-2-oxopentanoate + H+ -> 4-methyl-2-oxopentanoate + CO2 | cytosol | 1.1.1.85 | - | -
IPPMIa: 3-isopropylmalate dehydratase | 3-Carboxy-2-hydroxy-4-methylpentanoate <-> 2-Isopropylmaleate + H2O | cytosol | 4.2.1.33 | 557601.3.183_16.peg or 557601.3.184_15.peg | -
IPPMIb: 2-isopropylmalate hydratase | 2-Isopropylmaleate + H2O <-> 3-Carboxy-3-hydroxy-4-methylpentanoate | cytosol | 4.2.1.33 | 557601.3.183_16.peg or 557601.3.184_15.peg | -
KARA1: ketol-acid reductoisomerase (2,3-dihydroxy-3-methylbutanoate) | (R)-2,3-Dihydroxy-3-methylbutanoate + NADP+ <-> (S)-2-Acetolactate + H+ + NADPH | cytosol | 1.1.1.86 | 557601.3.76.peg | -
ALACI: (S)-2-Acetolactate isomerase | (S)-2-Acetolactate <-> 2-Oxo-3-hydroxyisovalerate | cytosol | 5.4.99.3, 1.1.1.86 | 557601.3.76.peg | -
KARA3: ketol-acid reductoisomerase (2,3-dihydroxy-3-methylbutanoate) | (R)-2,3-Dihydroxy-3-methylbutanoate + NADP+ <-> 2-Oxo-3-hydroxyisovalerate + H+ + NADPH | cytosol | 1.1.1.86 | 557601.3.76.peg | -
MACCOAT: 2-Methylacetyl-CoA thiolase | 2-methylacetoacetyl-CoA(4-) + CoA -> Acetyl-CoA + Propanoyl-CoA | cytosol | 2.3.1.16 | ABBFB_RS01480 or ABBFB_RS05665 or ABBFB_RS04490 or ABBFB_RS05360 or ABBFB_RS05405 | -
MMSAD3: methylmalonate-semialdehyde dehydrogenase (malonic semialdehyde) | CoA + 3-oxopropanoate + NAD+ -> Acetyl-CoA + CO2 + NADH | cytosol | 1.2.1.27 | ABBFB_RS12135 or ABBFB_RS16925 | -
OCOAT1: 3-oxoacid CoA-transferase (Succinyl-CoA: acetoacetate) | Acetoacetate + Succinyl-CoA -> Acetoacetyl-CoA + Succinate | cytosol | 2.8.3.5 | - | -